AGORA2 Bacillus cereus BAG4X12 1: Miscellaneous
Organism: Bacillus cereus BAG4X12 1
20 reactions and 56 genes.

- alpha-Amino acid + H2O + NADP+ <-> 2-Oxocarboxylate + NADPH + Ammonium in the cytosol. alpha-amino acid:NADP+ oxidoreductase (deaminating), encoded by WP_000171357.1 or IE9_RS19505.
- H2O + L-2-Amino acid + NAD+ <-> 2-Oxocarboxylate + NADH + Ammonium in the cytosol. L-amino-aicd:NAD+ oxidoreductase (deaminating), encoded by IE9_RS19505 or WP_000171357.1.
- 2-Oxocarboxylate + H+ <-> Aldehyde + CO2 in the cytosol. 2-Oxo-acid carboxy-lyase, encoded by IE9_RS10870.
- Primary alcohol + NAD+ <-> Aldehyde + H+ + NADH in the cytosol. primary_alcohol:NAD+ oxidoreductase, encoded by IE9_RS27775 or WP_000438842.1 or IE9_RS20525 or IE9_RS12090 or WP_000644550.1 or IE9_RS09960 or WP_000645261.1 or WP_001158670.1 or WP_000580475.1.
- D-Amino acid + H+ + Pyruvate <-> 2-Oxocarboxylate + D-alanine in the cytosol. D-Amino acid:pyruvate aminotransferase, encoded by WP_000648368.1 or WP_000312924.1.
- ADP + beta-L-Aldose 1-phosphate <-> ADP-aldose + phosphate in the cytosol. ADP:alpha-D-aldose-1-phosphate adenylyltransferase, encoded by WP_000029486.1.
- Amide + H2O <-> R total + Ammonium in the cytosol. Amide hydrolase, encoded by (WP_000436691.1 or WP_001071201.1 or IE9_RS01535 or IE9_RS10095) or (WP_000337591.1 or WP_000285220.1 or IE9_RS10635 or IE9_RS04345) or (IE9_RS12605 or IE9_RS14055 or WP_000844660.1 or WP_000346265.1 or IE9_RS15160 or WP_000768751.1).
- 2,3-bisphosphonato-D-glycerate(5-) + ATP + H+ <-> ADP + Cyclic 2,3-bisphospho-D-glycerate + phosphate in the cytosol. cyclic 2,3-diphosphoglycerate synthase, encoded by WP_000488391.1 or IE9_RS28610.
- 2-Deoxyribonucleoside triphosphate + H2O + Oxidized thioredoxin <-> Ribonucleoside triphosphate + Reduced thioredoxin in the cytosol. 2-Deoxyribonucleoside triphosphate:oxydized-thioredoxin 2-oxidoreductase, encoded by WP_000940073.1.
- L-arginine + Glyceraldehyde 3-phosphate <-> H+ + L-N2-(2-Carboxyethyl)arginine + phosphate in the cytosol. D-Glyceraldehyde 3-phosphate phosphatase, encoded by IE9_RS25030 or WP_000413254.1 or IE9_RS25270 or WP_000411273.1.
- CO2 + H2O <-> H+ + Bicarbonate in the cytosol. Carboxylic Acid Dissociation (EC 4.2.1.1), encoded by IE9_RS14655 or IE9_RS22650 or WP_000838164.1.
- Peptidylproline-(Omega=0) <-> Peptidylproline-(Omega=180) in the cytosol. Peptidylproline Cis-Trans-Isomerase (EC 5.2.1.8), encoded by WP_000727342.1 or WP_001214216.1 or WP_001042198.1 or WP_002103226.1 or WP_000710065.1.
- Peptide-2-[3-Carboxy-3-(Methylammonio)Propyl]-L-Histidine + S-Adenosyl-L-homocysteine + H+ <-> Peptide-2-(3-Carboxy-3-Aminopropyl)-L-Histidine + S-Adenosyl-L-methionine in the cytosol. S-Adenosyl-L-Methionine:2- (3-Carboxy-3-Aminopropyl)-L-Histidine Methyltransferase (EC 2.1.1.98), encoded by WP_000070727.1_B or WP_000070727.1_A.
- 2-Hydroxymethylnaphthalene + NAD+ <-> 2-Naphthaldehyde + H+ + NADH in the cytosol. alcohol:NAD+ oxidoreductase, encoded by IE9_RS27775 or WP_000438842.1 or WP_000644550.1 or IE9_RS09960 or IE9_RS12090 or IE9_RS20525 or WP_001158670.1 or WP_000645261.1 or WP_000580475.1.
- 1-Hydroxymethylnaphthalene + NAD+ <-> 1-Naphthaldehyde + H+ + NADH in the cytosol. alcohol:NAD+ oxidoreductase, encoded by WP_000644550.1 or IE9_RS09960 or IE9_RS12090 or IE9_RS20525 or IE9_RS27775 or WP_000438842.1 or WP_001158670.1 or WP_000645261.1 or WP_000580475.1.
- [Acetyl-CoA carboxylase] phosphate + H2O <-> [Acetyl-CoA carboxylase] + H+ + phosphate in the cytosol. [Acetyl-CoA carboxylase] phosphate phosphohydrolase, encoded by WP_000832369.1 or WP_000531495.1.
- Hydrogen peroxide + methanol -> formaldehyde + 2 H2O in the cytosol. Peroxidase (Multiple Substrates) (EC 1.11.1.21, 1.11.1.6, 1.11.1.7), encoded by WP_001069180.1 or IE9_RS03490 or IE9_RS13905 or WP_001005111.1 or IE9_RS04980.
- Secondary alcohol + NAD+ <-> H+ + Ketone + NADH in the cytosol. Secondary_alcohol:NAD+ oxidoreductase, encoded by WP_000645261.1 or WP_001158670.1 or WP_000580475.1 or IE9_RS27775 or WP_000438842.1 or IE9_RS20525 or IE9_RS12090 or IE9_RS09960 or WP_000644550.1.
- D-tagatofuranose 6-phosphate(2-) + CTP <-> D-tagatofuranose 1,6-bisphosphate(4-) + CDP + H+ in the cytosol. CTP:D-Tagatose 6-Phosphate 1-Phosphotransferase, encoded by WP_000148218.1 or IE9_RS26135 or IE9_RS26140.
- D-tagatofuranose 6-phosphate(2-) + ITP(3-) <-> D-tagatofuranose 1,6-bisphosphate(4-) + H+ + IDP(3-) in the cytosol. ITP:D-Tagatose 6-Phosphate 1-Phosphotransferase, encoded by IE9_RS26135 or WP_000148218.1 or IE9_RS26140.

Genes: WP_000171357.1, IE9_RS19505, WP_000029486.1, WP_000436691.1, WP_001071201.1, IE9_RS01535, IE9_RS10095, WP_000337591.1, WP_000285220.1, IE9_RS10635, IE9_RS04345, IE9_RS12605, IE9_RS14055, WP_000844660.1, WP_000346265.1, IE9_RS15160, WP_000768751.1, WP_000488391.1, IE9_RS28610, WP_000940073.1, IE9_RS25030, WP_000413254.1, IE9_RS25270, WP_000411273.1, IE9_RS14655, IE9_RS22650, WP_000838164.1, WP_000727342.1, WP_001214216.1, WP_001042198.1, WP_002103226.1, WP_000710065.1, WP_000070727.1_B, WP_000070727.1_A, IE9_RS10870, IE9_RS27775, WP_000438842.1, WP_000644550.1, IE9_RS09960, IE9_RS12090, IE9_RS20525, WP_001158670.1, WP_000645261.1, WP_000580475.1, WP_000832369.1, WP_000531495.1, WP_001069180.1, IE9_RS03490, IE9_RS13905, WP_001005111.1, IE9_RS04980, WP_000648368.1, WP_000312924.1, WP_000148218.1, IE9_RS26135, IE9_RS26140